Pathway: Quorum sensing - Escherichia coli O139:H28 E24377A (ETEC)
KEGG pathway ecw02024
Organism: Escherichia coli O139:H28 E24377A (ETEC) (Prokaryotes > Bacteria > Enterobacteria > Escherichia)
Projected from a reference pathway through KEGG orthologs, so not all of it need apply to this organism.
Class: Cellular Processes > Cellular community - prokaryotes

Quorum sensing (QS) is a regulatory system that allows bacteria to share information about cell density and adjust gene expression accordingly. All QS bacteria produce and release chemical signal molecules called autoinducers (AIs) that increase in concentration as a function of cell density. The most commonly studied AIs belong to one of the following three categories: acylated homoserine lactones, also referred to as AI-1, used by Gram-negative bacteria; peptide signals, used by Gram-positive bacteria; and AI-2, used by both Gram-negative and Gram-positive bacteria. QS can be divided into at least 4 steps: production of AIs by the bacterial cell; release of AIs, either actively or passively, into the surrounding environment; recognition of AIs by specific receptors; and leading to changes in gene regulation once they exceed a threshold concentration. The processes controlled by QS include virulence, competence, conjugation, antibiotic production, motility, sporulation, and biofilm formation.

## Interactions and regulation (reference wiring, genes placed by orthology)
* Key: -> activation, -| inhibition, => induced expression, =| repressed expression, --- binding, -+- dissociation, ..> indirect effect, -/- lost interaction, ... state change.
* qseC -> qseB; kdpE; EcE24377A_2839 [glrR] (phosphorylation)
* qseB => flhD; flhC
* EcE24377A_2841 [glrK] -> EcE24377A_2839 [glrR] (phosphorylation)
* luxS is linked to R-THMF (relation type not given)
* R-THMF is linked to lsrR (relation type not given)
* lsrR =| lsrA; lsrB; lsrF; lsrK; lsrR
* sdiA => gadB/gadA; gadC
* crp => zur

## Genes
* luxS (EcE24377A_2970): S-Ribosylhomocysteinase (LuxS) [K07173; EC 4.4.1.21]
* hfq (EcE24377A_4730): RNA chaperone Hfq [K03666]
* trpE (EcE24377A_1463): anthranilate synthase, component I [K01657; EC 4.1.3.27]
* aroG (EcE24377A_0781): 3-deoxy-7-phosphoheptulonate synthase, Phe-sensitive [K01626; EC 2.5.1.54]
* aroH (EcE24377A_1922): 3-deoxy-7-phosphoheptulonate synthase, Trp-sensitive [K01626; EC 2.5.1.54]
* aroF (EcE24377A_2885): 3-deoxy-7-phosphoheptulonate synthase, Tyr-sensitive [K01626; EC 2.5.1.54]
* qseC (EcE24377A_3491): sensor histidine kinase QseC [K07645; EC 2.7.13.3]
* qseB (EcE24377A_3490): transcriptional regulatory protein QseB [K07666]
* EcE24377A_2841: sensor histidine kinase [K07711; EC 2.7.13.3]
* EcE24377A_2839: sigma-54 dependent response regulator [K07715]
* flhD (EcE24377A_2125): flagellar transcriptional activator FlhD [K02403]
* flhC (EcE24377A_2124): flagellar transcriptional activator FlhC [K02402]
* kdpE (EcE24377A_0720): KDP operon transcriptional regulatory protein KdpE [K07667]
* sdiA (EcE24377A_2150): regulatory protein SdiA [K07782]
* gadB (EcE24377A_1682): glutamate decarboxylase GadB [K01580; EC 4.1.1.15]
* gadA (EcE24377A_4005): glutamate decarboxylase [K01580; EC 4.1.1.15]
* gadC (EcE24377A_1681): glutamate:gamma aminobutyrate antiporter [K20265]
* lsrB (EcE24377A_1716): autoinducer-2 ABC transporter, periplasmic autoinducer-2-binding protein LsrB [K10555]
* lsrA (EcE24377A_1714): autoinducer-2 ABC transporter, ATP-binding protein LsrA [K10558]
* lsrK (EcE24377A_1712): autoinducer-2 kinase [K11216; EC 2.7.1.189]
* lsrR (EcE24377A_1713): transcriptional repressor LsrR [K11531]
* lsrF (EcE24377A_1717): lsrF protein [K08321; EC 2.3.1.245]
* ydcS (EcE24377A_1619): ABC transporter, periplasmic substrate-binding protein [K02055]
* ydcV (EcE24377A_1622): ABC transporter, permease protein [K02053]
* ydcU (EcE24377A_1621): ABC transporter, permease protein [K02054]
* ydcT (EcE24377A_1620): ABC transporter, ATP-binding protein [K02052]
* livK (EcE24377A_3937): high-affinity branched-chain amino acid ABC transporter, periplasmic leucine-specific-binding protein LivK [K01999]
* livJ (EcE24377A_3942): high-affinity branched-chain amino acid ABC transporter, periplasmic Leu/Ile/Val-binding protein LivJ [K01999]
* livH (EcE24377A_3936): high-affinity branched-chain amino acid transport system permease protein livH [K01997]
* livM (EcE24377A_3935): high-affinity branched-chain amino acid ABC transporter, permease protein LivM [K01998]
* livG (EcE24377A_3934): high-affinity branched-chain amino acid ABC transporter, ATP-binding protein LivG [K01995]
* livF (EcE24377A_3933): high-affinity branched-chain amino acid ABC transporter, ATP-binding protein LivF [K01996]
* rcsA (EcE24377A_2184): colanic acid capsular biosynthesis activation protein A [K07781]
* EcE24377A_1489: sensory box-containing diguanylate cyclase/cyclic diguanylate phosphodiesterase [K14051; EC 3.1.4.52]
* fadD (EcE24377A_2031): long-chain-fatty-acid--CoA ligase [K01897; EC 6.2.1.3]
* crp (EcE24377A_3827): catabolite gene activator [K10914]
* zur (EcE24377A_4599): zinc uptake regulation protein [K09823]
* ribA (EcE24377A_1479): GTP cyclohydrolase II [K01497; EC 3.5.4.25]
* ribD (EcE24377A_0445): riboflavin biosynthesis protein RibD [K11752; EC 3.5.4.26, 1.1.1.193]
* EcE24377A_1628: putative membrane protein [K09936]
* EcE24377A_2428: efflux transporter, outer membrane factor (OMF) lipoprotein, NodT family [K18139]
* oppA (EcE24377A_1391): oligopeptide ABC transporter, periplasmic oligopeptide-binding protein [K15580]
* mppA (EcE24377A_1542): periplasmic murein peptide-binding protein [K15580]
* oppB (EcE24377A_1392): oligopeptide ABC transporter, permease protein OppB [K15581]
* oppC (EcE24377A_1393): oligopeptide ABC transporter, permease protein OppC [K15582]
* oppD (EcE24377A_1394): oligopeptide ABC transporter, ATP-binding protein OppD [K15583]
* oppF (EcE24377A_1395): oligopeptide ABC transporter, ATP-binding protein OppF [K10823]
* EcE24377A_1675: inner membrane ABC transporter permease protein yddR [K02033]
* EcE24377A_1674: inner membrane ABC transporter permease protein YddQ [K02034]
* EcE24377A_1673: ABC transporter, ATP-binding protein [K02031]
* EcE24377A_1672: putative ABC transport system ATP-binding protein [K02032]
* EcE24377A_4215: inner membrane protein OxaA [K03217]
* secE (EcE24377A_4520): preprotein translocase subunit secE [K03073]
* secG (EcE24377A_3660): preprotein translocase, SecG subunit [K03075]
* secY (EcE24377A_3783): preprotein translocase, SecY subunit [K03076]
* yajC (EcE24377A_0437): preprotein translocase, YajC subunit [K03210]
* secA (EcE24377A_0100): preprotein translocase, SecA subunit [K03070; EC 7.4.2.8]
* ftsY (EcE24377A_3946): cell division protein FtsY [K03110]
* secB (EcE24377A_4113): protein-export chaperone SecB [K03071]
* ffh (EcE24377A_2894): signal recognition particle protein [K03106; EC 3.6.5.4]
